MetaCyc:TCA cycle variation V (plant) in an organism or community that the file does not name
Subsystem of Model Exported from COBRA Toolbox (emilpaulitz/PCM), a genome-scale metabolic model of an organism or community that the file does not name. It holds 6 reactions and 2 genes.

- NAD+ + Malate ⇌ NADH + Oxaloacetate + H+, proton in the chloroplast. (S)-malate:NAD+ oxidoreductase (EC 1.1.1.37), encoded by ATCol_0_3G42020. Rhea 21432, 21433; KEGG R00342; MetaNetX MNXR101439.
- H2O, water + [FA0705] CoA 2:0 [Acetyl coenzyme A] + Oxaloacetate → CoA + H+, proton + Citrate in the chloroplast. acetyl-CoA:oxaloacetate C-acetyltransferase (thioester-hydrolysing) (EC 2.3.3.1, 2.3.3.3, 2.3.3.5, 2.3.3.16), no gene assigned. Rhea 16845, 16846; KEGG R00351; MetaNetX MNXR190844.
- Citrate ⇌ H2O, water + cis-Aconitate in the chloroplast. citrate hydro-lyase (cis-aconitate-forming) (EC 4.2.1.3), encoded by ATCol_0_2G19020. Rhea 10228, 10229; KEGG R01325; MetaNetX MNXR154367.
- Malate ⇌ H2O, water + Fumarate in the chloroplast. (S)-malate hydro-lyase (fumarate-forming) (EC 4.2.1.2), no gene assigned. Rhea 12460, 12461; KEGG R01082; MetaNetX MNXR99705. Imported from aragem model, gpr from Uniprot
- NAD+ + Malate → NADH + CO2, carbon dioxide + Pyruvate in the chloroplast. (S)-malate:NAD+ oxidoreductase (decarboxylating) (EC 1.1.1.38, 1.1.1.39), no gene assigned. Rhea 12653, 12654; KEGG R00214; MetaNetX MNXR101446. Imported from aragem model, gpr from Uniprot
- NAD+ + CoA + alpha-Ketoglutarate, 2-Oxoglutarate → NADH + CO2, carbon dioxide + Succinyl-CoA in the chloroplast. 2-oxoglutarate:NAD+ 2-oxidoreductase (CoA-succinylating); (EC 1.2.1.105), no gene assigned. Rhea 27786, 27787; KEGG R08549; MetaNetX MNXR190634. Evidence and GPR from Uniprot or BRENDA